A KEGG organism pathway
Organism: Providencia heimbachae (Prokaryotes > Bacteria > Enterobacteria > Providencia) (part 9 of 9)
Genes are placed on KEGG's reference pathway by orthology. The organism may not use every step.

Further reactions
- Cob(I)alamin <=> Cobamide coenzyme. ATP + Cob(I)alamin <=> Triphosphate + Cobamide coenzyme (R01492, EC 2.5.1.17). Catalysed by cob(I)alamin adenosyltransferase: btuR.
- Deoxycytidine <=> dCMP. dCMP + H2O <=> Deoxycytidine + Orthophosphate (R01664, EC 3.1.3.5, 3.1.3.89). Catalysed by 5'-nucleotidase: yhcR; 5'/3'-nucleotidase: surE; 5'-deoxynucleotidase: yfbR_2; 5'-nucleotidase / UDP-sugar diphosphatase: ushA.
- Pyridoxal <=> Pyridoxamine. Pyridoxamine + H2O + Oxygen <=> Pyridoxal + Ammonia + Hydrogen peroxide (R01710, EC 1.4.3.5). Catalysed by pyridoxamine 5'-phosphate oxidase: pdxH.
- Pyridoxal <=> Pyridoxine. Pyridoxine + Oxygen <=> Pyridoxal + Hydrogen peroxide (R01711, EC 1.4.3.5). Catalysed by pyridoxamine 5'-phosphate oxidase: pdxH.
- (R)-S-Lactoylglutathione <=> (R)-Lactate. (R)-S-Lactoylglutathione + H2O <=> Glutathione + (R)-Lactate (R01736, EC 3.1.2.6). Catalysed by hydroxyacylglutathione hydrolase: gloB (NCTC12003_00782), NCTC12003_02737.
- 2-Keto-D-gluconic acid <=> D-Gluconic acid. D-Gluconic acid + NADP+ <=> 2-Keto-D-gluconic acid + NADPH + H+ (R01739, EC 1.1.1.215). Catalysed by glyoxylate/hydroxypyruvate/2-ketogluconate reductase: ghrB.
- O-Acetyl-L-homoserine <=> L-Homoserine. Acetyl-CoA + L-Homoserine <=> CoA + O-Acetyl-L-homoserine (R01776, EC 2.3.1.31). Catalysed by homoserine O-succinyltransferase/O-acetyltransferase: metA.
- O-Acetyl-L-homoserine <=> L-Homocysteine. O-Acetyl-L-homoserine + Thiosulfate + Thioredoxin + H+ <=> L-Homocysteine + Sulfite + Thioredoxin disulfide + Acetate (R02026). Catalysed by cystathionine gamma-synthase: metB; O-acetylhomoserine (thiol)-lyase: mdeA_1.
- Mannitol <=> D-Mannitol 1-phosphate. D-Mannitol 1-phosphate + H2O <=> Mannitol + Orthophosphate (R02167, EC 3.1.3.22). Catalysed by mannitol-1-/sugar-/sorbitol-6-phosphatase: yfbT (NCTC12003_01549); mannitol-1-/sugar-/sorbitol-6-/2-deoxyglucose-6-phosphatase: yniC (NCTC12003_02357).
- Propane-1,2-diol <=> (S)-Lactaldehyde. Propane-1,2-diol + NAD+ <=> (S)-Lactaldehyde + NADH + H+ (R02257, EC 1.1.1.77). Catalysed by lactaldehyde reductase: fucO.
- Arachidonate <=> Phosphatidylcholine. Phosphatidylcholine + H2O <=> 1-Acyl-sn-glycero-3-phosphocholine + Arachidonate (R01317, EC 3.1.1.4). Catalysed by phospholipase A1/A2: pldA.
- Nicotinamide-beta-riboside <=> Nicotinamide. Nicotinamide-beta-riboside + Orthophosphate <=> Nicotinamide + alpha-D-Ribose 1-phosphate (R02294, EC 2.4.2.1). Catalysed by purine-nucleoside phosphorylase: punA; purine-nucleoside phosphorylase: deoD.
- Nicotinamide-beta-riboside <=> Nicotinamide D-ribonucleotide. Nicotinamide D-ribonucleotide + H2O <=> Nicotinamide-beta-riboside + Orthophosphate (R02323, EC 3.1.3.5). Catalysed by 5'-nucleotidase: yhcR; 5'/3'-nucleotidase: surE; 5'-nucleotidase / UDP-sugar diphosphatase: ushA.
- Nicotinamide D-ribonucleotide <=> NAD+. NAD+ + H2O <=> AMP + Nicotinamide D-ribonucleotide (R00103, EC 3.6.1.22, 3.6.1.9). Catalysed by NAD+ diphosphatase: nudC; nucleoside triphosphate diphosphatase: mazG.
- Nicotinamide D-ribonucleotide <=> NAD+. ATP + Nicotinamide D-ribonucleotide <=> Diphosphate + NAD+ (R00137, EC 2.7.7.1, 2.7.7.18). Catalysed by nicotinate-nucleotide adenylyltransferase: nadD; HTH-type transcriptional regulator, transcriptional repressor of NAD biosynthesis genes: nadR.
- Nicotinamide D-ribonucleotide <=> Nicotinate D-ribonucleotide. Nicotinamide D-ribonucleotide + H2O <=> Nicotinate D-ribonucleotide + Ammonia (R02322, EC 3.5.1.42). Catalysed by nicotinamide-nucleotide amidase: ygaD (NCTC12003_00902).
- Nicotinamide-beta-riboside <=> Nicotinamide D-ribonucleotide. ATP + Nicotinamide-beta-riboside <=> ADP + Nicotinamide D-ribonucleotide (R02324, EC 2.7.1.22). Catalysed by HTH-type transcriptional regulator, transcriptional repressor of NAD biosynthesis genes: nadR.
- L-Rhamnose <=> L-Rhamnulose (R02437, EC 5.3.1.14). Catalysed by L-rhamnose isomerase: rhaA (NCTC12003_02667).
- L-Rhamnulose <=> L-Rhamnulose 1-phosphate. ATP + L-Rhamnulose <=> ADP + L-Rhamnulose 1-phosphate (R03014, EC 2.7.1.5). Catalysed by rhamnulokinase: rhaB.
- L-Rhamnulose 1-phosphate <=> Glycerone phosphate. L-Rhamnulose 1-phosphate <=> Glycerone phosphate + (S)-Lactaldehyde (R02263, EC 4.1.2.19). Catalysed by rhamnulose-1-phosphate aldolase: rhaD.
- Deoxycytidine <=> Deoxyuridine. Deoxycytidine + H2O <=> Deoxyuridine + Ammonia (R02485, EC 3.5.4.5). Catalysed by cytidine deaminase: cdd.
- Deoxyuridine <=> dUMP. ATP + Deoxyuridine <=> ADP + dUMP (R02099, EC 2.7.1.21). Catalysed by thymidine kinase: tdk.
- Deoxyuridine <=> dUMP. dUMP + H2O <=> Deoxyuridine + Orthophosphate (R02102, EC 3.1.3.5, 3.1.3.89). Catalysed by 5'-nucleotidase: yhcR; 5'/3'-nucleotidase: surE; 5'-deoxynucleotidase: yfbR_2; 5'-nucleotidase / UDP-sugar diphosphatase: ushA.
- Deoxyuridine <=> Uracil. Deoxyuridine + Orthophosphate <=> Uracil + 2-Deoxy-D-ribose 1-phosphate (R02484, EC 2.4.2.3, 2.4.2.4, 2.4.2.1). Catalysed by uridine phosphorylase: udp; thymidine phosphorylase: deoA; purine-nucleoside phosphorylase: punA; purine-nucleoside phosphorylase: deoD.
- (R)-Lactaldehyde <=> Methylglyoxal. (R)-Lactaldehyde + NAD+ <=> Methylglyoxal + NADH + H+ (R02527, EC 1.1.1.79). Catalysed by glyoxylate/hydroxypyruvate reductase: ghrA.
- (R)-S-Lactoylglutathione <=> Methylglyoxal. (R)-S-Lactoylglutathione <=> Glutathione + Methylglyoxal (R02530, EC 4.4.1.5). Catalysed by lactoylglutathione lyase: gloA (NCTC12003_02291).
- Mannitol <=> D-Mannitol 1-phosphate. Protein N(pi)-phospho-L-histidine + Mannitol <=> Protein histidine + D-Mannitol 1-phosphate (R02704, EC 2.7.1.197). Catalysed by mannitol PTS system EIIA component: fruB_2 (NCTC12003_01190).
- beta-D-Fructose 6-phosphate <=> alpha-D-Glucose 6-phosphate. alpha-D-Glucose 6-phosphate <=> beta-D-Fructose 6-phosphate (R02740, EC 5.3.1.9). Catalysed by glucose-6-phosphate isomerase: pgi.
- 2-Deoxy-D-ribose 1-phosphate <=> 2-Deoxy-D-ribose 5-phosphate (R02749, EC 5.4.2.7). Catalysed by phosphopentomutase: deoB.
- 2-Deoxy-D-ribose 5-phosphate <=> D-Glyceraldehyde 3-phosphate. 2-Deoxy-D-ribose 5-phosphate <=> D-Glyceraldehyde 3-phosphate + Acetaldehyde (R01066, EC 4.1.2.4). Catalysed by deoxyribose-phosphate aldolase: deoC2 (NCTC12003_00525), deoC (NCTC12003_00634).
- 2-Deoxy-D-ribose 5-phosphate <=> Deoxyribose. 2-Deoxy-D-ribose 5-phosphate + ADP <=> Deoxyribose + ATP (R02750, EC 2.7.1.15, 2.7.1.229). Catalysed by ribokinase: rbsK_1, rbsK_2, rbsK_3.
- 3-Oxoacyl-[acyl-carrier protein] <=> (3R)-3-Hydroxyacyl-[acyl-carrier protein]. (3R)-3-Hydroxyacyl-[acyl-carrier protein] + NADP+ <=> 3-Oxoacyl-[acyl-carrier protein] + NADPH + H+ (R02767, EC 1.1.1.100). Catalysed by 3-oxoacyl-[acyl-carrier protein] reductase: fabG_2, fabG_3, fabG_5.
- (3R)-3-Hydroxyacyl-[acyl-carrier protein] <=> trans-2,3-Dehydroacyl-[acyl-carrier protein]. (3R)-3-Hydroxyacyl-[acyl-carrier protein] <=> trans-2,3-Dehydroacyl-[acyl-carrier protein] + H2O (R10208, EC 4.2.1.59). Catalysed by 3-hydroxyacyl-[acyl-carrier protein] dehydratase / trans-2-decenoyl-[acyl-carrier protein] isomerase: fabA; 3-hydroxyacyl-[acyl-carrier-protein] dehydratase: fabZ.
- UDP-N-acetylmuramoyl-L-alanine <=> UDP-N-acetylmuramoyl-L-alanyl-D-glutamate. ATP + UDP-N-acetylmuramoyl-L-alanine + D-Glutamate <=> ADP + Orthophosphate + UDP-N-acetylmuramoyl-L-alanyl-D-glutamate (R02783, EC 6.3.2.9). Catalysed by UDP-N-acetylmuramoylalanine--D-glutamate ligase: murD (NCTC12003_01244).
- UDP-N-acetylmuramoyl-L-alanyl-gamma-D-glutamyl-L-lysine <=> UDPMurNAc(oyl-L-Ala-D-gamma-Glu-L-Lys-D-Ala-D-Ala). ATP + UDP-N-acetylmuramoyl-L-alanyl-gamma-D-glutamyl-L-lysine + D-Alanyl-D-alanine <=> ADP + Orthophosphate + UDPMurNAc(oyl-L-Ala-D-gamma-Glu-L-Lys-D-Ala-D-Ala) (R04573, EC 6.3.2.10). Catalysed by UDP-N-acetylmuramoyl-tripeptide--D-alanyl-D-alanine ligase: murF.
- UDPMurNAc(oyl-L-Ala-D-gamma-Glu-L-Lys-D-Ala-D-Ala) <=> MurAc(oyl-L-Ala-D-gamma-Glu-L-Lys-D-Ala-D-Ala)-diphospho-undecaprenol. UDPMurNAc(oyl-L-Ala-D-gamma-Glu-L-Lys-D-Ala-D-Ala) + di-trans,poly-cis-Undecaprenyl phosphate <=> UMP + MurAc(oyl-L-Ala-D-gamma-Glu-L-Lys-D-Ala-D-Ala)-diphospho-undecaprenol (R05629, EC 2.7.8.13). Catalysed by phospho-N-acetylmuramoyl-pentapeptide-transferase: mraY.
- MurAc(oyl-L-Ala-D-gamma-Glu-L-Lys-D-Ala-D-Ala)-diphospho-undecaprenol <=> Undecaprenyl-diphospho-N-acetylmuramoyl-(N-acetylglucosamine)-L-alanyl-gamma-D-glutamyl-L-lysyl-D-alanyl-D-alanine. MurAc(oyl-L-Ala-D-gamma-Glu-L-Lys-D-Ala-D-Ala)-diphospho-undecaprenol + UDP-N-acetyl-alpha-D-glucosamine <=> Undecaprenyl-diphospho-N-acetylmuramoyl-(N-acetylglucosamine)-L-alanyl-gamma-D-glutamyl-L-lysyl-D-alanyl-D-alanine + UDP (R05662, EC 2.4.1.227). Catalysed by UDP-N-acetylglucosamine--N-acetylmuramyl-(pentapeptide) pyrophosphoryl-undecaprenol N-acetylglucosamine transferase: murG.
- XTP <=> Xanthosine 5'-phosphate. XTP + H2O <=> Xanthosine 5'-phosphate + Diphosphate (R02720, EC 3.6.1.66). Catalysed by XTP/dITP diphosphohydrolase: rdgB.
- Pantetheine <=> Pantetheine 4'-phosphate. ATP + Pantetheine <=> ADP + Pantetheine 4'-phosphate (R02971, EC 2.7.1.33). Catalysed by type I pantothenate kinase: coaA.
- UDP-N-acetylmuramoyl-L-alanine <=> UDP-N-acetylmuramate. ATP + UDP-N-acetylmuramate + L-Alanine <=> ADP + Orthophosphate + UDP-N-acetylmuramoyl-L-alanine (R03193, EC 6.3.2.8). Catalysed by UDP-N-acetylmuramate--alanine ligase: murC (NCTC12003_01247).
- O-Acetyl-L-homoserine <=> L-Cystathionine. O-Acetyl-L-homoserine + L-Cysteine <=> L-Cystathionine + Acetate (R03217, EC 2.5.1.48). Catalysed by cystathionine gamma-synthase: metB.
- 3-Hydroxyphenylacetate <=> 3,4-Dihydroxyphenylacetate. 3-Hydroxyphenylacetate + Oxygen + NADH + H+ <=> 3,4-Dihydroxyphenylacetate + NAD+ + H2O (R03299, EC 1.14.14.9). Catalysed by 4-hydroxyphenylacetate 3-monooxygenase: hpaB; flavin reductase (NADH): hpaC.
- 2-Carboxy-2,5-dihydro-5-oxofuran-2-acetate <=> 2-Oxo-2,3-dihydrofuran-5-acetate. 2-Carboxy-2,5-dihydro-5-oxofuran-2-acetate <=> 2-Oxo-2,3-dihydrofuran-5-acetate + CO2 (R03470, EC 4.1.1.44). Catalysed by 4-carboxymuconolactone decarboxylase: NCTC12003_03532.
- 2',3'-Cyclic AMP <=> 3'-AMP. 2',3'-Cyclic AMP + H2O <=> 3'-AMP (R03537, EC 3.1.4.16). Catalysed by 2',3'-cyclic-nucleotide 2'-phosphodiesterase / 3'-nucleotidase: cpdB (NCTC12003_00706).
- 3'-AMP <=> Adenosine. 3'-AMP + H2O <=> Adenosine + Orthophosphate (R01562, EC 3.1.3.6). Catalysed by 2',3'-cyclic-nucleotide 2'-phosphodiesterase / 3'-nucleotidase: cpdB; 5'/3'-nucleotidase: surE.
- 2',3'-Cyclic UMP <=> 3'-UMP. 2',3'-Cyclic UMP + H2O <=> 3'-UMP (R03538, EC 3.1.4.16). Catalysed by 2',3'-cyclic-nucleotide 2'-phosphodiesterase / 3'-nucleotidase: cpdB.
- 3'-UMP <=> Uridine. 3'-UMP + H2O <=> Uridine + Orthophosphate (R01877, EC 3.1.3.6). Catalysed by 2',3'-cyclic-nucleotide 2'-phosphodiesterase / 3'-nucleotidase: cpdB; 5'/3'-nucleotidase: surE.
- Carbamate <=> Carbamoyl phosphate. ATP + Carbamate <=> ADP + Carbamoyl phosphate (R01395, EC 2.7.2.2, 6.3.5.5). Catalysed by carbamate kinase: arcC2; carbamoyl-phosphate synthase large subunit: carB, NCTC12003_03350; carbamoyl-phosphate synthase small subunit: carA.
- D-Allose 6-phosphate <=> D-Allulose 6-phosphate (R09030, EC 5.3.1.6). Catalysed by ribose 5-phosphate isomerase B: rpiB.
- L-Selenocysteine <=> L-Alanine + Hydrogen selenide. L-Selenocysteine + Reduced acceptor <=> Hydrogen selenide + L-Alanine + Acceptor (R03599, EC 4.4.1.16). Catalysed by cysteine desulfurase / selenocysteine lyase: sufS_1 (NCTC12003_02311), sufS_2 (NCTC12003_02416).
- Hydrogen selenide <=> Selenophosphoric acid. ATP + Hydrogen selenide + H2O <=> AMP + Selenophosphoric acid + Orthophosphate (R03595, EC 2.7.9.3). Catalysed by selenide, water dikinase: selD (NCTC12003_01887).
- Selenophosphoric acid <=> L-Selenocysteinyl-tRNA(Sec). L-Seryl-tRNA(Sec) + Selenophosphoric acid <=> L-Selenocysteinyl-tRNA(Sec) + Orthophosphate (R08219, EC 2.9.1.1). Catalysed by L-seryl-tRNA(Ser) seleniumtransferase: selA_1 (NCTC12003_03204), selA_2 (NCTC12003_03939).
- Linoleate <=> Phosphatidylcholine. Phosphatidylcholine + H2O <=> 1-Acyl-sn-glycero-3-phosphocholine + Linoleate (R07064, EC 3.1.1.4). Catalysed by phospholipase A1/A2: pldA.
- Glutaminyl-tRNA <=> L-Glutamine. ATP + L-Glutamine + tRNA(Gln) <=> AMP + Diphosphate + Glutaminyl-tRNA (R03652, EC 6.1.1.18). Catalysed by glutaminyl-tRNA synthetase: glnS (NCTC12003_02953).
- Phylloquinone <=> Phylloquinol. Phylloquinone + NADH + H+ <=> Phylloquinol + NAD+ (R03816, EC 1.6.5.2). Catalysed by NAD(P)H dehydrogenase (quinone): azoB.
- 2',3'-Cyclic CMP <=> 3'-CMP. 2',3'-Cyclic CMP + H2O <=> 3'-CMP (R03929, EC 3.1.4.16). Catalysed by 2',3'-cyclic-nucleotide 2'-phosphodiesterase / 3'-nucleotidase: cpdB.
- 3'-CMP <=> Cytidine. 3'-CMP + H2O <=> Cytidine + Orthophosphate (R02370, EC 3.1.3.6). Catalysed by 2',3'-cyclic-nucleotide 2'-phosphodiesterase / 3'-nucleotidase: cpdB; 5'/3'-nucleotidase: surE.
- 3-Hydroxyisovaleryl-CoA <=> 3-Methylcrotonyl-CoA. 3-Hydroxyisovaleryl-CoA <=> 3-Methylcrotonyl-CoA + H2O (R04137, EC 4.2.1.17). Catalysed by enoyl-CoA hydratase: echA8_2; 3-hydroxyacyl-CoA dehydrogenase / enoyl-CoA hydratase / 3-hydroxybutyryl-CoA epimerase: fadJ; 3-hydroxyacyl-CoA dehydrogenase / enoyl-CoA hydratase / 3-hydroxybutyryl-CoA epimerase / enoyl-CoA isomerase: fadB.
- 2-Aminoethylphosphonate <=> Phosphonoacetaldehyde. 2-Aminoethylphosphonate + Pyruvate <=> Phosphonoacetaldehyde + L-Alanine (R04152, EC 2.6.1.37). Catalysed by 2-aminoethylphosphonate-pyruvate transaminase: phnW (NCTC12003_03585).
- (2S,3S)-3-Hydroxy-2-methylbutanoyl-CoA <=> 2-Methylacetoacetyl-CoA. (2S,3S)-3-Hydroxy-2-methylbutanoyl-CoA + NAD+ <=> 2-Methylacetoacetyl-CoA + NADH + H+ (R04203, EC 1.1.1.35). Catalysed by 3-hydroxyacyl-CoA dehydrogenase / enoyl-CoA hydratase / 3-hydroxybutyryl-CoA epimerase: fadJ; 3-hydroxyacyl-CoA dehydrogenase / enoyl-CoA hydratase / 3-hydroxybutyryl-CoA epimerase / enoyl-CoA isomerase: fadB.
- (2S,3S)-3-Hydroxy-2-methylbutanoyl-CoA <=> 2-Methylbut-2-enoyl-CoA. (2S,3S)-3-Hydroxy-2-methylbutanoyl-CoA <=> 2-Methylbut-2-enoyl-CoA + H2O (R04204, EC 4.2.1.17). Catalysed by enoyl-CoA hydratase: echA8_2; 3-hydroxyacyl-CoA dehydrogenase / enoyl-CoA hydratase / 3-hydroxybutyryl-CoA epimerase: fadJ; 3-hydroxyacyl-CoA dehydrogenase / enoyl-CoA hydratase / 3-hydroxybutyryl-CoA epimerase / enoyl-CoA isomerase: fadB.
- L-Selenocysteine <=> L-Selenocystathionine. O-Phosphorylhomoserine + L-Selenocysteine <=> L-Selenocystathionine + Orthophosphate (R04944, EC 2.5.1.48). Catalysed by cystathionine gamma-synthase: metB.
- L-Selenocystathionine <=> Selenohomocysteine. L-Selenocystathionine + H2O <=> Selenohomocysteine + Ammonia + Pyruvate (R04941, EC 4.4.1.13). Catalysed by cysteine-S-conjugate beta-lyase: metC_1, metC_2; cysteine-S-conjugate beta-lyase: patB.
- Selenohomocysteine <=> L-Selenomethionine. Selenohomocysteine + 5-Methyltetrahydropteroyltri-L-glutamate <=> L-Selenomethionine + Tetrahydropteroyltri-L-glutamate (R09365, EC 2.1.1.13, 2.1.1.14). Catalysed by 5-methyltetrahydrofolate--homocysteine methyltransferase: metH; 5-methyltetrahydropteroyltriglutamate--homocysteine methyltransferase: xecA1, metE.
- L-Selenomethionine <=> Methaneselenol. L-Selenomethionine + H2O <=> Methaneselenol + Ammonia + 2-Oxobutanoate (R04770, EC 4.4.1.11). Catalysed by methionine-gamma-lyase: mdeA_2, mdeA_3.
- L-Selenomethionine <=> Selenomethionyl-tRNA(Met). ATP + L-Selenomethionine + tRNA(Met) <=> AMP + Diphosphate + Selenomethionyl-tRNA(Met) (R04773, EC 6.1.1.10). Catalysed by methionyl-tRNA synthetase: metG (NCTC12003_02843).
- L-Selenocysteine <=> L-Selenocystathionine. O-Succinyl-L-homoserine + L-Selenocysteine <=> L-Selenocystathionine + Succinate (R04946, EC 2.5.1.48). Catalysed by cystathionine gamma-synthase: metB.
- 2',3'-Cyclic GMP <=> Guanosine 3'-phosphate. 2',3'-Cyclic GMP + H2O <=> Guanosine 3'-phosphate (R05135, EC 3.1.4.16). Catalysed by 2',3'-cyclic-nucleotide 2'-phosphodiesterase / 3'-nucleotidase: cpdB.
- Guanosine 3'-phosphate <=> Guanosine. Guanosine 3'-phosphate + H2O <=> Guanosine + Orthophosphate (R02148, EC 3.1.3.6). Catalysed by 2',3'-cyclic-nucleotide 2'-phosphodiesterase / 3'-nucleotidase: cpdB; 5'/3'-nucleotidase: surE.
- trans-3-Chloroallyl aldehyde <=> trans-3-Chloro-2-propene-1-ol. trans-3-Chloro-2-propene-1-ol + NAD+ <=> trans-3-Chloroallyl aldehyde + NADH + H+ (R05233, EC 1.1.1.1). Catalysed by S-(hydroxymethyl)glutathione dehydrogenase / alcohol dehydrogenase: frmA; acetaldehyde dehydrogenase / alcohol dehydrogenase: adhE_1.
- cis-3-Chloroallyl aldehyde <=> cis-3-Chloro-2-propene-1-ol. cis-3-Chloro-2-propene-1-ol + NAD+ <=> cis-3-Chloroallyl aldehyde + NADH + H+ (R05234, EC 1.1.1.1). Catalysed by S-(hydroxymethyl)glutathione dehydrogenase / alcohol dehydrogenase: frmA; acetaldehyde dehydrogenase / alcohol dehydrogenase: adhE_1.
- D-Arabitol <=> D-Xylulose. D-Arabitol + NAD+ <=> D-Xylulose + NADH + H+ (R05604, EC 1.1.1.11). Catalysed by D-arabinitol 4-dehydrogenase: por_1.
- Reduced riboflavin <=> Riboflavin. Reduced riboflavin + NADP+ <=> Riboflavin + NADPH + H+ (R05707, EC 1.5.1.41). Catalysed by NAD(P)H-flavin reductase: fre.
- L-Allothreonine <=> Glycine. L-Allothreonine <=> Glycine + Acetaldehyde (R06171, EC 4.1.2.48). Catalysed by threonine aldolase: ltaE.
- (R,R)-Tartaric acid <=> 2-Hydroxy-3-oxosuccinate. (R,R)-Tartaric acid + NAD+ <=> 2-Hydroxy-3-oxosuccinate + NADH + H+ (R06180, EC 1.1.1.93). Catalysed by tartrate dehydrogenase/decarboxylase / D-malate dehydrogenase: dmlA.
- (6Z,9Z,12Z)-Octadecatrienoic acid <=> Linoleate. Linoleate + 2 Reduced ferredoxin + Oxygen + 2 H+ <=> (6Z,9Z,12Z)-Octadecatrienoic acid + 2 Oxidized ferredoxin + 2 H2O (R07063, EC 1.14.19.46). Catalysed by sn-1 linoleoyl-lipid 6-desaturase: NCTC12003_01329, NCTC12003_03452.
- 1-(1-Alkenyl)-sn-glycero-3-phosphoethanolamine <=> O-1-Alk-1-enyl-2-acyl-sn-glycero-3-phosphoethanolamine. O-1-Alk-1-enyl-2-acyl-sn-glycero-3-phosphoethanolamine + H2O <=> 1-(1-Alkenyl)-sn-glycero-3-phosphoethanolamine + Carboxylate (R07379, EC 3.1.1.4). Catalysed by phospholipase A1/A2: pldA.
- (R)-Lipoate <=> Lipoyl-AMP. ATP + (R)-Lipoate <=> Diphosphate + Lipoyl-AMP (R07770, EC 6.3.1.20). Catalysed by lipoate---protein ligase: lplA.
- FADH2 <=> FAD. FADH2 + NAD+ <=> FAD + NADH + H+ (R09748, EC 1.5.1.36). Catalysed by flavin reductase (NADH): hpaC.
- Reduced riboflavin <=> Riboflavin. Reduced riboflavin + NAD+ <=> Riboflavin + NADH + H+ (R09750, EC 1.5.1.36, 1.5.1.41). Catalysed by flavin reductase (NADH): hpaC; NAD(P)H-flavin reductase: fre.
- 1D-chiro-Inositol <=> 1-Keto-D-chiro-inositol. 1D-chiro-Inositol + NAD+ <=> 1-Keto-D-chiro-inositol + NADH + H+ (R09951, EC 1.1.1.369). Catalysed by myo-inositol 2-dehydrogenase / D-chiro-inositol 1-dehydrogenase: idhA.
- L-Allothreonine <=> L-2-Amino-3-oxobutanoic acid. L-Allothreonine + NADP+ <=> L-2-Amino-3-oxobutanoic acid + NADPH + H+ (R10851, EC 1.1.1.381). Catalysed by 3-hydroxy acid dehydrogenase / malonic semialdehyde reductase: ydfG.
- (S)-2-Aminobutanoate <=> 2-Oxobutanoate. (S)-2-Aminobutanoate + 2-Oxoglutarate <=> 2-Oxobutanoate + L-Glutamate (R10991, EC 2.6.1.42). Catalysed by branched-chain amino acid aminotransferase: ilvE.
- (S)-2-Aminobutanoate <=> gamma-L-Glutamyl-L-2-aminobutyrate. ATP + L-Glutamate + (S)-2-Aminobutanoate <=> ADP + Orthophosphate + gamma-L-Glutamyl-L-2-aminobutyrate (R10993, EC 6.3.2.2). Catalysed by glutamate---cysteine ligase: gshA.
- gamma-L-Glutamyl-L-2-aminobutyrate <=> Ophthalmate. ATP + gamma-L-Glutamyl-L-2-aminobutyrate + Glycine <=> ADP + Orthophosphate + Ophthalmate (R10994, EC 6.3.2.3). Catalysed by glutathione synthase: gshB.
- (R)-Lipoate <=> Enzyme N6-(lipoyl)lysine. ATP + (R)-Lipoate + [Lipoyl-carrier protein]-L-lysine <=> Protein N6-(lipoyl)lysine + AMP + Diphosphate (R11143, EC 6.3.1.20). Catalysed by lipoate---protein ligase: lplA.
- H. pylori KDO2-lipid IVA <=> Stearoyl-KDO2-lipid IVA. Octadecanoyl-[acyl-carrier protein] + H. pylori KDO2-lipid IVA <=> Stearoyl-KDO2-lipid IVA + Acyl-carrier protein (R12193, EC 2.3.1.-). Catalysed by Kdo2-lipid IVA lauroyltransferase/acyltransferase: htrB.
- Acyl-[acyl-carrier protein] <=> Acyl phosphate. Acyl-[acyl-carrier protein] + Orthophosphate <=> Acyl phosphate + Acyl-carrier protein (R12240, EC 2.3.1.274). Catalysed by phosphate acyltransferase: plsX (NCTC12003_01661).
- (R)-Lipoate <=> Lipoylprotein. ATP + (R)-Lipoate + Glycine cleavage system H <=> Lipoylprotein + AMP + Diphosphate (R12433, EC 6.3.1.20). Catalysed by lipoate---protein ligase: lplA.
- Dihydrolipoate <=> Dihydrolipoyl-AMP. ATP + Dihydrolipoate <=> Dihydrolipoyl-AMP + Diphosphate (R12434). Catalysed by lipoate---protein ligase: lplA.
- Acyl-[acyl-carrier protein] + Malonyl-[acyl-carrier protein] <=> 3-Oxoacyl-[acyl-carrier protein] + CO2 + Acyl-carrier protein (R02768, EC 2.3.1.179, 2.3.1.41). Catalysed by 3-oxoacyl-[acyl-carrier-protein] synthase I: fabB; 3-oxoacyl-[acyl-carrier-protein] synthase II: fabF_1, fabF_2.

Other genes on the map
- ybgT (NCTC12003_02931): Predicted outer membrane lipoprotein [K00424; EC 7.1.1.7]
- atpB (NCTC12003_00060): F-ATPase subunit 6 [K02108]
- atpF (NCTC12003_00058): F-type ATPase subunit b [K02109]
- atpE (NCTC12003_00059): Lipid-binding protein [K02110]
- atpA (NCTC12003_00056): ATP synthase subunit alpha [K02111; EC 7.1.2.2, 7.2.2.1]
- atpD (NCTC12003_00054): ATP synthase subunit beta [K02112; EC 7.1.2.2, 7.2.2.1]
- atpH (NCTC12003_00057): F-type ATPase subunit delta [K02113]
- atpC (NCTC12003_00053): F-ATPase epsilon subunit [K02114]
- atpG (NCTC12003_00055): F-ATPase gamma subunit [K02115]
- cyoC (NCTC12003_00754): Cytochrome o ubiquinol oxidase subunit 3 [K02299]
- cyoD (NCTC12003_00753): Cytochrome o ubiquinol oxidase protein CyoD [K02300]
- fucU (NCTC12003_03173): L-fucose mutarotase [K02431; EC 5.1.3.29]
- nagB (NCTC12003_02957): Glucosamine-6-phosphate deaminase [K02564; EC 3.5.99.6]
- rfaC (NCTC12003_03905): Lipopolysaccharide heptosyltransferase 1 [K02841; EC 2.4.99.23]
- rfaF (NCTC12003_03904): ADP-heptose--LPS heptosyltransferase 2 [K02843; EC 2.4.99.24]
- rfaG (NCTC12003_03916): Lipopolysaccharide core biosynthesis protein rfaG [K02844; EC 2.4.1.-]
- NCTC12003_03910: O-antigen ligase RfaL [K02847; EC 2.4.99.26]
- rfaP (NCTC12003_03915): Lipopolysaccharide core heptose(I) kinase rfaP [K02848; EC 2.7.1.235]
- rfaQ (NCTC12003_03917): Lipopolysaccharide core heptosyltransferase rfaQ [K02849; EC 2.4.99.25]
- rfaY (NCTC12003_03934): Lipopolysaccharide core heptose(II) kinase rfaY [K02850; EC 2.7.1.-]
- rfaJ_3 (NCTC12003_03914): Lipopolysaccharide 1,2-glucosyltransferase [K03275; EC 2.4.1.-]
- rfaJ_2 (NCTC12003_03913): Lipopolysaccharide 1,2-glucosyltransferase [K03276; EC 2.4.1.-]
- ftsI_1 (NCTC12003_01240): Peptidoglycan synthase FtsI precursor [K03587; EC 3.4.16.4]
- pbpD_2 (NCTC12003_03213): Penicillin-binding protein 4 precursor [K03814; EC 2.4.99.28]
- ndh (NCTC12003_01679): NADH dehydrogenase [K03885; EC 1.6.5.9]
- mrcB (NCTC12003_01043): Murein polymerase [K05365; EC 2.4.99.28, 3.4.16.4]
- mrcA (NCTC12003_00109): Penicillin-binding protein 1A [K05366; EC 2.4.99.28, 3.4.16.4]
- pbpD_1 (NCTC12003_01450): Penicillin-binding protein 4 precursor [K05367; EC 2.4.99.28]
- ftsI_2 (NCTC12003_02993): Peptidoglycan synthase FtsI precursor [K05515; EC 3.4.16.4]
- dacC (NCTC12003_02819): D-alanyl-D-alanine carboxypeptidase dacC precursor [K07258; EC 3.4.16.4]
- dacA (NCTC12003_02996): D-alanyl-D-alanine carboxypeptidase dacA precursor [K07258; EC 3.4.16.4]
- dacB (NCTC12003_03633): D-alanyl-D-alanine carboxypeptidase dacB precursor [K07259; EC 3.4.16.4, 3.4.21.-]

The pathway described above: Metabolic pathways - Providencia heimbachae
KEGG pathway phei01100

Modules complete in this genome
- Lysine biosynthesis, DAP dehydrogenase pathway, aspartate => lysine (M00526)
- Valine/isoleucine biosynthesis, pyruvate => valine / 2-oxobutanoate => isoleucine (M00019)
- Serine biosynthesis, glycerate-3P => serine (M00020)
- Cysteine biosynthesis, serine => cysteine (M00021)
- Shikimate pathway, phosphoenolpyruvate + erythrose-4P => chorismate (M00022)
- Tryptophan biosynthesis, chorismate => tryptophan (M00023)
- Phenylalanine biosynthesis, chorismate => phenylpyruvate => phenylalanine (M00024)
- Tyrosine biosynthesis, chorismate => HPP => tyrosine (M00025)
- Riboflavin biosynthesis, plants and bacteria, GTP => riboflavin/FMN/FAD (M00125)
- Tetrahydrofolate biosynthesis, GTP => THF (M00126)
- Fumarate reductase, prokaryotes (M00150)
- C10-C20 isoprenoid biosynthesis, bacteria (M00364)
- Histidine biosynthesis, PRPP => histidine (M00026)
- Ornithine biosynthesis, glutamate => ornithine (M00028)
- Thiamine biosynthesis, prokaryotes, AIR (+ DXP/tyrosine) => TMP/TPP (M00127)
- De novo purine biosynthesis, PRPP + glutamine => IMP (M00048)
- Adenine ribonucleotide biosynthesis, IMP => ADP,ATP (M00049)
- Guanine ribonucleotide biosynthesis, IMP => GDP,GTP (M00050)
- De novo pyrimidine biosynthesis, glutamine (+ PRPP) => UMP (M00051)
- Pyrimidine ribonucleotide biosynthesis, UMP => UDP/UTP,CDP/CTP (M00052)
- Deoxyribonucleotide biosynthesis, ADP/GDP/CDP/UDP => dATP/dGTP/dCTP/dUTP (M00053)
- beta-Oxidation, acyl-CoA synthesis (M00086)
- KDO2-lipid A biosynthesis, Raetz pathway, LpxL-LpxM type (M00060)
- CMP-KDO biosynthesis, ribulose-5P => CMP-KDO (M00063)
- ADP-LDmanHep biosynthesis, sedoheptulose-7P => ADP-LDmanHep (M00064)
- Cytochrome bd ubiquinol oxidase (M00153)
- Histidine degradation, histidine => N-formiminoglutamate => glutamate (M00045)
- NADH:quinone oxidoreductase, prokaryotes (M00144)
- Succinate dehydrogenase, prokaryotes (M00149)
- Citrate cycle, first carbon oxidation, oxaloacetate => 2-oxoglutarate (M00010)
- Citrate cycle, second carbon oxidation, 2-oxoglutarate => oxaloacetate (M00011)
- Glyoxylate cycle (M00012)
- Glycolysis, core module involving three-carbon compounds (M00002)
- Gluconeogenesis, oxaloacetate => fructose-6P (M00003)
- Pentose phosphate pathway (Pentose phosphate cycle) (M00004)
- PRPP biosynthesis, ribose-5P => PRPP (M00005)
- Pentose phosphate pathway, oxidative phase, glucose-6P => ribulose-5P (M00006)
- NAD biosynthesis, aspartate => quinolinate => NAD (M00115)
- Menaquinone biosynthesis, chorismate (+ polyprenyl-PP) => menaquinol (M00116)
- Ubiquinone biosynthesis, prokaryotes, chorismate (+ polyprenyl-PP) => ubiquinol (M00117)
- Glutathione biosynthesis, glutamate => glutathione (M00118)
- Pantothenate biosynthesis, valine/L-aspartate => pantothenate (M00119)
- Pentose phosphate pathway, non-oxidative phase, fructose-6P => ribose-5P (M00007)
- Entner-Doudoroff pathway, glucose-6P => glyceraldehyde-3P + pyruvate (M00008)
- Citrate cycle (TCA cycle, Krebs cycle) (M00009)
- Proline biosynthesis, glutamate => proline (M00015)
- Lysine biosynthesis, succinyl-DAP pathway, aspartate => lysine (M00016)
- Methionine biosynthesis, aspartate => homoserine => methionine (M00017)
- Threonine biosynthesis, aspartate => homoserine => threonine (M00018)
- Coenzyme A biosynthesis, pantothenate => CoA (M00120)
- Heme biosynthesis, plants and bacteria, glutamate => heme (M00121)
- Biotin biosynthesis, pimeloyl-ACP/CoA => biotin (M00123)
- Pyridoxal phosphate biosynthesis, erythrose-4P => pyridoxal-P (M00124)
- C5 isoprenoid biosynthesis, non-mevalonate pathway (M00096)
- Assimilatory sulfate reduction, sulfate => H2S (M00176)
- Homoprotocatechuate degradation, homoprotocatechuate => 2-oxohept-3-enedioate (M00533)
- Ascorbate degradation, ascorbate => D-xylulose-5P (M00550)
- Betaine biosynthesis, choline => betaine (M00555)
- Glycine cleavage system (M00621)
- Galactose degradation, Leloir pathway, galactose => alpha-D-glucose-1P (M00632)
- Und-P-alpha-L-Ara4N biosynthesis, UDP-Glc => UDP-L-Ara4FN => Und-P-alpha-L-Ara4N (M00761)
- Cytochrome o ubiquinol oxidase (M00417)
- UDP-Gal biosynthesis, Gal => UDP-Gal (M00554)
- Isoleucine biosynthesis, threonine => 2-oxobutanoate => isoleucine (M00570)
- F-type ATPase, prokaryotes and chloroplasts (M00157)
- Phosphate acetyltransferase-acetate kinase pathway, acetyl-CoA => acetate (M00579)
- Leucine biosynthesis, 2-oxoisovalerate => 2-oxoisocaproate (M00432)
- Fatty acid biosynthesis, initiation (M00082)
- Fatty acid biosynthesis, elongation (M00083)
- CAM (Crassulacean acid metabolism), dark (M00168)
- Pyruvate oxidation, pyruvate => acetyl-CoA (M00307)
- beta-Oxidation (M00087)
- Phosphatidylethanolamine (PE) biosynthesis, PA => PS => PE (M00093)
- Arginine biosynthesis, ornithine => arginine (M00844)
- Siroheme biosynthesis, glutamyl-tRNA => siroheme (M00846)
- Glycogen degradation, glycogen => glucose-6P (M00855)
- Glycogen biosynthesis, glucose-1P => glycogen/starch (M00854)
- Lipoic acid biosynthesis, plants and bacteria, octanoyl-ACP => dihydrolipoyl-E2/H (M00881)
- Phenylacetate degradation, phenylaxetate => acetyl-CoA/succinyl-CoA (M00878)
- Pyrimidine deoxyribonucleotide biosynthesis, UDP => dTTP (M00938)
- Proline degradation, proline => glutamate (M00970)
- UDP-GlcNAc biosynthesis, prokaryotes, Fru-6P => UDP-GlcNAc (M00909)
- Thiamine salvage pathway, HMP/HET => TMP (M00899)
- UDP-MurNAc biosynthesis, Fru-6P => UDP-MurNAc (M00995)
- PreQ1 biosynthesis, GTP => 7-Aminomethyl-7-deazaguanine (M00988)
- UDP-GlcA/GalA biosynthesis, UDP-Glc => UDP-GlcA => UDP-GalA (M00999)
- UDP-ManNAcA biosynthesis, UDP-GlcNAc => UDP-ManNAcA (M01014)
- dTDP-D-Fuc4NAc biosynthesis, Glc-1P => dTDP-D-Fuc4NAc (M01025)
- Methylcitrate cycle (M00982)

Related pathways
- Glycolysis / Gluconeogenesis; Citrate cycle (TCA cycle); Pentose phosphate pathway; Pentose and glucuronate interconversions; Fructose and mannose metabolism; Galactose metabolism; Ascorbate and aldarate metabolism; Fatty acid biosynthesis; Fatty acid degradation; Ubiquinone and other terpenoid-quinone biosynthesis; Oxidative phosphorylation; Arginine biosynthesis; Purine metabolism; Pyrimidine metabolism; Alanine, aspartate and glutamate metabolism; Glycine, serine and threonine metabolism; Monobactam biosynthesis; Cysteine and methionine metabolism; Valine, leucine and isoleucine degradation; Valine, leucine and isoleucine biosynthesis; Lysine biosynthesis; Lysine degradation; Arginine and proline metabolism; Carbapenem biosynthesis; Histidine metabolism; Tyrosine metabolism; Phenylalanine metabolism; Benzoate degradation; Tryptophan metabolism; Phenylalanine, tyrosine and tryptophan biosynthesis; Novobiocin biosynthesis; beta-Alanine metabolism; Taurine and hypotaurine metabolism; Phosphonate and phosphinate metabolism; Selenocompound metabolism; Cyanoamino acid metabolism; D-Amino acid metabolism; Glutathione metabolism; Starch and sucrose metabolism; Amino sugar and nucleotide sugar metabolism; Streptomycin biosynthesis; Polyketide sugar unit biosynthesis; Acarbose and validamycin biosynthesis; Lipopolysaccharide biosynthesis; O-Antigen nucleotide sugar biosynthesis; O-Antigen repeat unit biosynthesis; Exopolysaccharide biosynthesis; Peptidoglycan biosynthesis; Teichoic acid biosynthesis; Glycerolipid metabolism; Inositol phosphate metabolism; Glycerophospholipid metabolism; Ether lipid metabolism; Linoleic acid metabolism; alpha-Linolenic acid metabolism; Pyruvate metabolism; Chloroalkane and chloroalkene degradation; Naphthalene degradation; Aminobenzoate degradation; Glyoxylate and dicarboxylate metabolism; Nitrotoluene degradation; Propanoate metabolism; Styrene degradation; Butanoate metabolism; C5-Branched dibasic acid metabolism; One carbon pool by folate; Methane metabolism; Thiamine metabolism; Riboflavin metabolism; Vitamin B6 metabolism; Nicotinate and nicotinamide metabolism; Pantothenate and CoA biosynthesis; Biotin metabolism; Lipoic acid metabolism; Folate biosynthesis; Porphyrin metabolism; Terpenoid backbone biosynthesis; Pinene, camphor and geraniol degradation; Nitrogen metabolism; Sulfur metabolism; Caprolactam degradation; Biosynthesis of various plant secondary metabolites; Biosynthesis of unsaturated fatty acids
